AGORA2 Corynebacterium argentoratense CNM 46305 c1: Glycine, serine, alanine, and threonine metabolism
Organism: Corynebacterium argentoratense CNM 46305 c1
11 reactions and 14 genes.

- L-aspartate + ATP -> 4-Phospho-L-aspartate + ADP in the cytosol. aspartate kinase, irreversible, encoded by VE31_RS07835.
- L-Aspartate 4-semialdehyde + NADP+ + phosphate <-> 4-Phospho-L-aspartate + H+ + NADPH in the cytosol. aspartate-semialdehyde dehydrogenase (EC 1.2.1.11), encoded by VE31_RS07840 or VE31_RS09500.
- Dihydrolipolprotein + NAD+ -> H+ + Lipoylprotein + NADH in the cytosol. glycine-cleavage complex (EC 1.8.1.4), encoded by VE31_RS06120 or VE31_RS01835.
- L-homoserine + NAD+ <-> L-Aspartate 4-semialdehyde + H+ + NADH in the cytosol. homoserine dehydrogenase (NADH) (EC 1.1.1.3), encoded by VE31_RS01010.
- L-homoserine + NADP+ <-> L-Aspartate 4-semialdehyde + H+ + NADPH in the cytosol. homoserine dehydrogenase (NADPH) (EC 1.1.1.3), encoded by VE31_RS01010.
- ATP + L-homoserine -> ADP + H+ + O-phosphonato-L-homoserine(2-) in the cytosol. homoserine kinase (EC 2.7.1.39), encoded by VE31_RS01000.
- 3-Phospho-D-glycerate + NAD+ <-> 3-phosphonatooxypyruvate(3-) + H+ + NADH in the cytosol. 3-Phospho-D-glycerateNAD+ 2-oxidoreductase (EC 1.1.1.95), encoded by VE31_RS04865.
- 3-phosphonatooxypyruvate(3-) + L-glutamate -> 2-Oxoglutarate + O-Phospho-L-serine in the cytosol. Phosphoserine Transaminase (EC 2.6.1.52), encoded by VE31_RS08085.
- H2O + O-Phospho-L-serine -> phosphate + L-serine in the cytosol. Phosphoserine Phosphatase (L-Serine) (EC 3.1.3.3), encoded by VE31_RS01955 or VE31_RS01690 or VE31_RS00025.
- L-serine + 5,6,7,8-Tetrahydrofolate <-> Glycine + H2O + 5,10-Methylenetetrahydrofolate in the cytosol. Glycine Hydroxymethyltransferase, Reversible (EC 2.1.2.1), encoded by VE31_RS04695.
- L-threonine -> 2-Oxobutanoate + Ammonium in the cytosol. L-Threonine Deaminase (EC 4.3.1.19), encoded by VE31_RS02210.